One subsystem of Path2Models BMID000000141348, a genome-scale metabolic model of Stenotrophomonas maltophilia (strain K279a): 17 reactions and 23 genes.
The model assigns no subsystems; reactions are grouped by the KEGG pathway of their KEGG reaction, so a group may be only a fragment of its pathway. Arrows are two-way because the pipeline did not curate directions.

1. Acetyl-CoA:acetyl-CoA C-acetyltransferase, EC 2.3.1.16, 2.3.1.9
   CoA + acetoacetyl-CoA(4-) <=> 2 acetyl-CoA(4-)  (intracellular)
   Genes: Smlt0164 or Smlt3525

2. 1-Deoxy-D-xylulose-5-phosphate pyruvate-lyase (carboxylating), EC 2.2.1.7
   H(+) + pyruvate + D-glyceraldehyde 3-phosphate <=> CO(2) + 1-deoxy-D-xylulose 5-phosphate(2-)  (intracellular)
   Genes: Smlt3355 or MetaCyc_GJE8_3243_MONOMER

3. 1-Deoxy-D-xylulose-5-phosphate isomeroreductase, EC 1.1.1.267
   H(+) + NADPH + 1-deoxy-D-xylulose 5-phosphate(2-) <=> 2-C-methyl-D-erythritol 4-phosphate(2-) + NADP(+)  (intracellular)
   Genes: Smlt1500 or MetaCyc_GJE8_1456_MONOMER

4. CTP: 2-C-Methyl-D-erythritol 4-phosphate cytidylyltransferase, EC 2.7.7.60
   H(+) + diphosphate(3-) + 4-CDP-2-C-methyl-D-erythritol(2-) <=> H(+) + 2-C-methyl-D-erythritol 4-phosphate(2-) + CTP(3-)  (intracellular)
   Genes: Smlt1717 or MetaCyc_GJE8_1673_MONOMER

5. dimethyallyl diphosphate:NADP+ oxidoreductase, EC 1.17.1.2
   Dimethylallyl diphosphate + H2O + NADP(+) <=> H(+) + NADPH + 1-hydroxy-2-methyl-2-(E)-butenyl 4-diphosphate  (intracellular)
   Genes: Smlt1342 or MetaCyc_GJE8_1308_MONOMER

6. (E)-4-hydroxy-3-methylbut-2-en-1-yl-diphosphate:oxidized ferredoxin oxidoreductase (hydrating), EC 1.17.7.1
   H(+) + 2-C-methyl-D-erythritol 2,4-cyclic diphosphate(2-) + 2 reduced ferredoxin <=> 2 oxidized ferredoxin + H2O + 1-hydroxy-2-methyl-2-(E)-butenyl 4-diphosphate  (intracellular)
   Genes: Smlt1786 or MetaCyc_GJE8_1744_MONOMER

7. R08210, EC 1.17.1.2
   Dimethylallyl diphosphate + H2O + NAD(+) <=> H(+) + NADH(2-) + 1-hydroxy-2-methyl-2-(E)-butenyl 4-diphosphate  (intracellular)
   Genes: Smlt1342

8. isopentenyl-diphosphate:NAD(P)+ oxidoreductase, EC 1.17.1.2
   H2O + NADP(+) + Isopentenyl diphosphate <=> H(+) + NADPH + 1-hydroxy-2-methyl-2-(E)-butenyl 4-diphosphate  (intracellular)
   Genes: Smlt1342 or MetaCyc_GJE8_1308_MONOMER

9. isopentenyl-diphosphate:NAD+ oxidoreductase, EC 1.17.1.2
   H2O + NAD(+) + Isopentenyl diphosphate <=> H(+) + NADH(2-) + 1-hydroxy-2-methyl-2-(E)-butenyl 4-diphosphate  (intracellular)
   Genes: Smlt1342

10. 2-trans,6-trans-farnesol:NADP+ 1-oxidoreductase, EC 1.1.1.216
   H(+) + (2E,6E)-farnesal + NADPH <=> (2E,6E)-farnesol + NADP(+)  (intracellular)

11. ATP:4-(Cytidine 5'-diphospho)-2-C-methyl-D-erythritol 2-phosphotransferase, EC 2.7.1.148
   H(+) + 4-CDP-2-C-methyl-D-erythritol 2-phosphate + ADP <=> 4-CDP-2-C-methyl-D-erythritol(2-) + ATP  (intracellular)
   Genes: Smlt0874 or MetaCyc_GJE8_844_MONOMER

12. 2-Phospho-4-(cytidine 5'-diphospho)-2-C-methyl-D-erythritol CMP-lyase (cyclizing), EC 4.6.1.12
   4-CDP-2-C-methyl-D-erythritol 2-phosphate <=> 2-C-methyl-D-erythritol 2,4-cyclic diphosphate(2-) + CMP  (intracellular)
   Genes: Smlt1718 or MetaCyc_GJE8_1674_MONOMER

13. Isopentenyl-diphosphate delta3-delta2-isomerase, EC 5.3.3.2
   Dimethylallyl diphosphate <=> Isopentenyl diphosphate  (intracellular)

14. GPPSYN-RXN, EC 2.5.1.1, 2.5.1.10, 2.5.1.29
   Dimethylallyl diphosphate + Isopentenyl diphosphate <=> Geranyl diphosphate + diphosphate(3-)  (intracellular)
   Genes: Smlt3467

15. Geranyl-diphosphate:isopentenyl-diphosphate geranyltrans-transferase, EC 2.5.1.1, 2.5.1.10, 2.5.1.29
   Geranyl diphosphate + Isopentenyl diphosphate <=> diphosphate(3-) + Farnesyl diphosphate  (intracellular)
   Genes: Smlt3467 or MetaCyc_GJE8_3355_MONOMER

16. (2E,6E)-farnesyl-diphosphate:isopentenyl-diphosphate cistransferase (adding 8 isopentenyl units), EC 2.5.1.31
   Farnesyl diphosphate + 8 Isopentenyl diphosphate <=> 8 diphosphate(3-) + Undecaprenyl diphosphate  (intracellular)
   Genes: Smlt1502 or MetaCyc_GJE8_197_MONOMER or MetaCyc_GJE8_1458_MONOMER

17. (2E,6E)-farnesyl-diphosphate:isopentenyl-diphosphate farnesyltranstransferase (adding 5 isopentenyl units), EC 2.5.1.90
   Farnesyl diphosphate + 5 Isopentenyl diphosphate <=> 5 diphosphate(3-) + all-trans-Octaprenyl diphosphate  (intracellular)
   Genes: Smlt1173 or MetaCyc_GJE8_1147_MONOMER

Genes: Smlt0164, Smlt3525, Smlt3355, MetaCyc_GJE8_3243_MONOMER, Smlt1500, MetaCyc_GJE8_1456_MONOMER, Smlt1717, MetaCyc_GJE8_1673_MONOMER, Smlt0874, MetaCyc_GJE8_844_MONOMER, Smlt1718, MetaCyc_GJE8_1674_MONOMER, Smlt1786, MetaCyc_GJE8_1744_MONOMER, Smlt1342, MetaCyc_GJE8_1308_MONOMER, Smlt3467, MetaCyc_GJE8_3355_MONOMER, Smlt1502, MetaCyc_GJE8_197_MONOMER, MetaCyc_GJE8_1458_MONOMER, Smlt1173, MetaCyc_GJE8_1147_MONOMER

Subsystem: Terpenoid backbone biosynthesis